L-tyrosine biosynthesis II in an organism or community that the file does not name
Subsystem of GCA_900200035.1 (dienerlab/2026_strain_course), a genome-scale metabolic model of an organism or community that the file does not name. It holds 3 reactions and 8 genes.

1. Chorismate pyruvatemutase (rxn01256_c0), EC 5.4.99.5
   Chorismate -> Prephenate  (cytosol)
   Genes: FZTC01000012_1_6 or FZTC01000012_1_8 or FZTC01000015_1_540 or FZTC01000022_1_184
   KEGG R01715; MetaNetX MNXR96708

2. L-arogenate:2-oxoglutarate aminotransferase (rxn01270_c0), EC 2.6.1.1, 2.6.1.57, 2.6.1.27
   Oxaloacetate + Pretyrosine <-> L-Aspartate + Prephenate  (cytosol)
   Genes: FZTC01000007_1_6 or FZTC01000009_1_54 or FZTC01000015_1_898 or FZTC01000017_1_27
   KEGG R01731; MetaNetX MNXR107146

3. L-arogenate:2-oxoglutarate aminotransferase (rxn05036_c0), EC 2.6.1.79
   2-Oxoglutarate + Pretyrosine <-> L-Glutamate + Prephenate  (cytosol)
   Genes: FZTC01000017_1_27
   KEGG R07276; MetaNetX MNXR110959

Genes: FZTC01000012_1_6, FZTC01000012_1_8, FZTC01000015_1_540, FZTC01000022_1_184, FZTC01000007_1_6, FZTC01000009_1_54, FZTC01000015_1_898, FZTC01000017_1_27